One subsystem of AGORA2 Acinetobacter baumannii Naval 78, a genome-scale metabolic model of Acinetobacter baumannii Naval 78, version 2.01: 7 reactions and 7 genes.

1. Glutamine-Fructose-6-Phosphate Transaminase, EC 2.6.1.16
   D-Fructose 6-phosphate + L-glutamine -> D-Glucosamine 6-phosphate + L-glutamate  (cytosol)
   Genes: 903936.3.1300.peg

2. UDP-N-Acetylglucosamine Diphosphorylase, EC 2.7.7.23
   N-Acetyl-D-glucosamine 1-phosphate + H+ + UTP -> Diphosphate + UDP-N-acetyl-alpha-D-glucosamine(2-)  (cytosol)
   Genes: 903936.3.1299_5_4.peg

3. UDP-N-acetylglucosamine 2-epimerase, EC 5.1.3.14
   UDP-N-acetyl-alpha-D-glucosamine(2-) <-> UDP-N-acetyl-D-mannosamine  (cytosol)
   Genes: ACINNAV78_RS09205

4. UDP-N-acetyl-D-glucosamine 2-epimerase (Hydrolysis), EC 3.2.1.183, 5.1.3.14, 5.1.3.7
   H2O + UDP-N-acetyl-alpha-D-glucosamine(2-) <-> N-acetyl-D-mannosamine + H+ + UDP  (cytosol)
   Genes: ACINNAV78_RS09205

5. UDP-N-Acetylglucosamine 4-Epimerase, EC 5.1.3.7
   UDP-N-acetyl-alpha-D-glucosamine(2-) <-> UDP-N-acetyl-D-galactosamine(2-)  (cytosol)
   Genes: ACINNAV78_RS07030 or ACINNAV78_RS08405

6. UDP-N-acetylglucosamine acyltransferase, EC 2.3.1.129
   (R)-3-Hydroxytetradecanoyl-[acyl-carrier protein] + UDP-N-acetyl-alpha-D-glucosamine(2-) <-> acyl carrier protein + UDP-3-O-(3-hydroxytetradecanoyl)-N-acetylglucosamine  (cytosol)
   Genes: ACINNAV78_RS06910

7. UDP-N-acetylglucosamine 1-carboxyvinyltransferase (EC 2.5.1.7)
   Phosphoenolpyruvate + UDP-N-acetyl-alpha-D-glucosamine(2-) <-> phosphate + UDP-N-acetyl-3-O-(1-carboxyvinyl)-D-glucosamine  (cytosol)
   Genes: ACINNAV78_RS16205

Subsystem: Aminosugar metabolism